ecModel (SysBioChalmers/EnzymeConstrained_humanModels): Glycosphingolipid biosynthesis-globo series
Organism: Homo sapiens
14 reactions and 12 genes.

reaction | equation | compartment | EC | gene rule | PMID
HMR_0801No1: (No1) | LacCer pool [cytosol] + UDP-galactose [cytosol] + 4444.44 prot_Q9NPC4 [extracellular] → globotriaosylceramide [cytosol] + H+ [cytosol] + UDP [cytosol] | several | - | A4GALT | -
HMR_0803No1: (No1) | globotriaosylceramide [cytosol] + H2O [cytosol] + 2.7778e-11 prot_P06280 [extracellular] → galactose [cytosol] + LacCer pool [cytosol] | several | - | GLA | -
arm_HMR_0807: (arm) | globoside + H2O → pmet_HMR_0807 | cytosol | - | HEXB or HEXD or HEXA | -
HMR_0807No1: (No1) | 2.0032e-07 prot_P07686 [extracellular] + pmet_HMR_0807 [cytosol] → globotriaosylceramide [cytosol] + N-acetylgalactosamine [cytosol] | several | - | HEXB | -
HMR_0807No2: (No2) | 2.0032e-07 prot_Q8WVB3 [extracellular] + pmet_HMR_0807 [cytosol] → globotriaosylceramide [cytosol] + N-acetylgalactosamine [cytosol] | several | - | HEXD | -
HMR_0807No3: (No3) | 2.0032e-07 prot_P06865 [extracellular] + pmet_HMR_0807 [cytosol] → globotriaosylceramide [cytosol] + N-acetylgalactosamine [cytosol] | several | - | HEXA | -
HMR_0809No1: (No1) | globoside [cytosol] + UDP-galactose [cytosol] + 5.4616e-08 prot_Q9Y2C3 [extracellular] → galactosylgloboside [cytosol] + H+ [cytosol] + UDP [cytosol] | several | - | B3GALT5 | -
arm_HMR_0812: (arm) | CMP-N-acetylneuraminate + galactosylgloboside → pmet_HMR_0812 | cytosol | - | ST3GAL1 or ST3GAL4 or ST3GAL2 | -
HMR_0812No1: (No1) | 8.6806e-06 prot_Q11201 [extracellular] + pmet_HMR_0812 [cytosol] → CMP [cytosol] + monosialylgalactosylgloboside [cytosol] | several | - | ST3GAL1 | -
HMR_0814No1: (No1) | monosialylgalactosylgloboside [cytosol] + UDP-N-acetyl-D-galactosamine [cytosol] + 0.016033 prot_Q92185 [extracellular] → UDP [cytosol] + V3(NeuAc)2-Gb5Cer [cytosol] | several | - | ST8SIA1 | -
HMR_0812No2: (No2) | 0.00047081 prot_Q11206 [extracellular] + pmet_HMR_0812 [cytosol] → CMP [cytosol] + monosialylgalactosylgloboside [cytosol] | several | - | ST3GAL4 | -
HMR_0812No3: (No3) | 8.6806e-06 prot_Q16842 [extracellular] + pmet_HMR_0812 [cytosol] → CMP [cytosol] + monosialylgalactosylgloboside [cytosol] | several | - | ST3GAL2 | -
HMR_0810No1: (No1) | globoside [cytosol] + UDP-N-acetyl-D-galactosamine [cytosol] + 8.0051e-05 prot_Q8N5D6 [extracellular] → H+ [cytosol] + IV3GalNAca-Gb4Cer [cytosol] + UDP [cytosol] | several | - | GBGT1 | -
HMR_0811No1: (No1) | H2O [cytosol] + IV3GalNAca-Gb4Cer [cytosol] + 1.7042e-05 prot_P17050 [extracellular] → globoside [cytosol] + N-acetylgalactosamine [cytosol] | several | - | NAGA | -